Lysine biosynthesis in Lawsonia intracellularis PHE/MN1-00
Subsystem of KBase model GCF_000055945.1, a genome-scale metabolic model of Lawsonia intracellularis PHE/MN1-00. It holds 7 reactions and 4 genes.
The model file names no subsystems; reactions are grouped by the subsystem or pathway that their identifiers have in BiGG, VMH, KEGG or MetaCyc, so a group may be only a fragment of its pathway.

1. LL-2,6-Diaminoheptanedioate 2-epimerase, EC 5.1.1.7
   LL-2,6-Diaminopimelate <=> meso-2,6-Diaminopimelate  (cytosol)
   Genes: LI_RS04880

2. UDP-N-acetylmuramoyl-L-alanyl-D-glutamate:(L)-meso-2,6-diaminoheptanedioate gamma-ligase (ADP-forming), EC 6.3.2.13
   ATP + meso-2,6-Diaminopimelate + UDP-N-acetylmuramoyl-L-alanyl-D-glutamate => ADP + Phosphate + H+ + UDP-N-acetylmuramoyl-L-alanyl-D-gamma-glutamyl-meso-2-6-diaminopimelate  (cytosol)
   Genes: LI_RS06015

3. UDP-N-acetylmuramoyl-L-alanyl-D-glutamyl-meso-2,6-diaminoheptanedioate:D-alanyl-D-alanine ligase(ADP-forming), EC 6.3.2.10, 6.3.2.15
   ATP + Ala-Ala + UDP-N-acetylmuramoyl-L-alanyl-D-gamma-glutamyl-meso-2-6-diaminopimelate => ADP + Phosphate + H+ + UDP-N-acetylmuramoyl-L-alanyl-D-glutamyl-6-carboxy-L-lysyl-D-alanyl- D-alanine  (cytosol)

4. meso-2,6-diaminoheptanedioate carboxy-lyase (L-lysine-forming), EC 4.1.1.20
   H+ + meso-2,6-Diaminopimelate => CO2 + L-Lysine  (cytosol)
   Genes: LI_RS03045

5. rxn03012, EC 3.5.99.-
   L-2-Amino-6-oxopimelate => H2O + H+ + tetrahydrodipicolinate  (cytosol)

6. LL-2,6-diaminoheptanedioate:2-oxoglutarate aminotransferase, EC 2.6.1.83
   2-Oxoglutarate + LL-2,6-Diaminopimelate => H2O + L-Glutamate + H+ + tetrahydrodipicolinate  (cytosol)
   Genes: LI_RS02395

7. 2,3,4,5-Tetrahydrodipicolinate:NADP+ oxidoreductase, EC 1.3.1.26
   NADPH + H+ + Dihydrodipicolinate => NADP + tetrahydrodipicolinate  (cytosol)

Genes: LI_RS04880, LI_RS06015, LI_RS03045, LI_RS02395